# Cardiolipin Biosynthesis CL(i-12:0/a-13:0/i-17:0/a-15:0) (SMP0049644, PW050552)

Organism: Homo sapiens
Category: Disease

## Description
Cardiolipin (CL) is an important component of the inner mitochondrial membrane where it constitutes about 20% of the total lipid composition. It is essential for the optimal function of numerous enzymes that are involved in mitochondrial energy metabolism. (Wikipedia) Cardiolipin biosynthesis occurs mainly in the mitochondria, but there also exists an alternative synthesis route for CDP-diacylglycerol that takes place in the endoplasmic reticulum. This second route may supplement this pathway. All membrane-localized enzymes are coloured dark green in the image. First, dihydroxyacetone phosphate (or glycerone phosphate) from glycolysis is used by the cytosolic enzyme glycerol-3-phosphate dehydrogenase [NAD(+)] to synthesize sn-glycerol 3-phosphate. Second, the mitochondrial outer membrane enzyme glycerol-3-phosphate acyltransferase esterifies an acyl-group to the sn-1 position of sn-glycerol 3-phosphate to form 1-acyl-sn-glycerol 3-phosphate (lysophosphatidic acid or LPA). Third, the enzyme 1-acyl-sn-glycerol-3-phosphate acyltransferase converts LPA into phosphatidic acid (PA or 1,2-diacyl-sn-glycerol 3-phosphate) by esterifying an acyl-group to the sn-2 position of the glycerol backbone. PA is then transferred to the inner mitochondrial membrane to continue cardiolipin synthesis. Fourth, magnesium-dependent phosphatidate cytidylyltransferase catalyzes the conversion of PA into CDP-diacylglycerol. Fifth, CDP-diacylglycerol--glycerol-3-phosphate 3-phosphatidyltransferase synthesizes phosphatidylglycerophosphate (PGP). Sixth, phosphatidylglycerophosphatase and protein-tyrosine phosphatase dephosphorylates PGP to form phosphatidylglycerol (PG). Last, cardiolipin synthase catalyzes the synthesis of cardiolipin by transferring a phosphatidyl group from a second CDP-diacylglycerol to PG. It requires a divalent metal cation cofactor. Newly synthesized cardiolipins undergo remodeling, a process carried out by the enzyme tafazzin. A mutated tafazzin gene disrupts this post-synthetic remodeling and causes Barth syndrome (BTHS), an X-linked human disease (PMID: 16973164). BTHS patients seem to lack acyl specificity and consequently, many potential cardiolipin species can exist (PMID: 16226238).

## Proteins
Phosphatidate cytidylyltransferase 2 (CDS2, O95674); Cardiolipin synthase (CRLS1, Q9UJA2); CDP-diacylglycerol--glycerol-3-phosphate 3-phosphatidyltransferase, mitochondrial (PGS1, Q32NB8); Glycerol-3-phosphate acyltransferase 1, mitochondrial (GPAM, Q9HCL2); Glycerol-3-phosphate dehydrogenase [NAD(+)], cytoplasmic (GPD1, P21695); Phosphatidylglycerophosphatase and protein-tyrosine phosphatase 1 (PTPMT1, Q8WUK0); 1-acyl-sn-glycerol-3-phosphate acyltransferase epsilon (AGPAT5, Q9NUQ2)

## Metabolites
Anteisotridecanoyl-CoA; CDP-DG(i-12:0/a-13:0); CDP-DG(i-17:0/a-15:0); CL(i-12:0/a-13:0/i-17:0/a-15:0); Coenzyme A; Cytidine monophosphate; Cytidine triphosphate; Dihydroxyacetone phosphate; Glycerol 3-phosphate; Hydrogen Ion; Isododecanoyl-CoA; LPA(i-12:0/0:0); NAD; NADH; PA(i-12:0/a-13:0); PG(i-12:0/a-13:0); PGP(i-12:0/a-13:0); Phosphate; Pyrophosphate; Water

## Steps
1. NADH + Dihydroxyacetone phosphate + Hydrogen Ion => NAD + Glycerol 3-phosphate; catalyst: Glycerol-3-phosphate dehydrogenase [NAD(+)], cytoplasmic (GPD1)
2. Isododecanoyl-CoA + Glycerol 3-phosphate => Coenzyme A + LPA(i-12:0/0:0); catalyst: Glycerol-3-phosphate acyltransferase 1, mitochondrial (GPAM)
3. LPA(i-12:0/0:0) + Anteisotridecanoyl-CoA => Coenzyme A + PA(i-12:0/a-13:0); catalyst: 1-acyl-sn-glycerol-3-phosphate acyltransferase epsilon (AGPAT5)
4. Cytidine triphosphate + PA(i-12:0/a-13:0) => CDP-DG(i-12:0/a-13:0) + Pyrophosphate; catalyst: Phosphatidate cytidylyltransferase 2 (CDS2); EC 2.7.7.41
5. CDP-DG(i-12:0/a-13:0) + Glycerol 3-phosphate => Cytidine monophosphate + PGP(i-12:0/a-13:0); catalyst: CDP-diacylglycerol--glycerol-3-phosphate 3-phosphatidyltransferase, mitochondrial (PGS1); EC 2.7.8.5
6. Water + PGP(i-12:0/a-13:0) => PG(i-12:0/a-13:0) + Phosphate; catalyst: Phosphatidylglycerophosphatase and protein-tyrosine phosphatase 1 (PTPMT1)
7. CDP-DG(i-17:0/a-15:0) + PG(i-12:0/a-13:0) => Cytidine monophosphate + CL(i-12:0/a-13:0/i-17:0/a-15:0); catalyst: Cardiolipin synthase (CRLS1)

## Linked pathways
Glycolysis via Dihydroxyacetone phosphate

## References
PMID 16678169, PMID 21173190, PMID 22409430, PMID 18238778, PMID 16460752, PMID 24549054, PMID 7772607, PMID 14702039, PMID 17974005